Arginine and proline metabolism in Nitrosomonas communis
Subsystem of KBase model GCF_001007935.1, a genome-scale metabolic model of Nitrosomonas communis. It holds 19 reactions and 15 genes.
The model file names no subsystems; reactions are grouped by the subsystem or pathway that their identifiers have in BiGG, VMH, KEGG or MetaCyc, so a group may be only a fragment of its pathway.

reaction | equation | compartment | EC | gene rule | PMID
rxn01637_c0: N2-Acetyl-L-ornithine:2-oxoglutarate aminotransferase | 2-Oxoglutarate + N-Acetylornithine <=> L-Glutamate + 2-Acetamido-5-oxopentanoate | cytosol | 2.6.1.11 | AAW31_RS16740 | -
rxn00179_c0: ATP:L-glutamate 5-phosphotransferase | ATP + L-Glutamate <=> ADP + L-Glutamyl 5-phosphate | cytosol | 2.7.2.11 | AAW31_RS02900 | -
rxn02373_c0: L-glutamate-5-semialdehyde:NADP+ 5-oxidoreductase (phosphorylating) | NADPH + H+ + L-Glutamyl 5-phosphate => NADP + Phosphate + L-Glutamate5-semialdehyde | cytosol | 1.2.1.41 | AAW31_RS14315 | -
rxn02374_c0: L-glutamate 5-semialdehyde dehydratase (spontaneous) | L-Glutamate5-semialdehyde => H2O + H+ + 1-Pyrroline-5-carboxylate | cytosol | - | - | -
rxn09188_c0: Proline dehydrogenase | FAD + L-Proline <=> FADH2 + 1-Pyrroline-5-carboxylate | cytosol | 1.5.99.8 | AAW31_RS13055 | -
rxn00931_c0: L-Proline:NADP+ 5-oxidoreductase | NADP + L-Proline <=> NADPH + 2 H+ + 1-Pyrroline-5-carboxylate | cytosol | 1.5.1.2 | AAW31_RS06415 | -
rxn00929_c0: L-Proline:NAD+ 5-oxidoreductase | NAD + L-Proline <=> NADH + 2 H+ + 1-Pyrroline-5-carboxylate | cytosol | 1.5.1.2 | AAW31_RS06415 | -
rxn00183_c0: L-Glutamate 5-semialdehyde:NAD+ oxidoreductase | H2O + NAD + L-Glutamate5-semialdehyde => NADH + L-Glutamate + 2 H+ | cytosol | 1.2.1.88, 1.5.1.12 | AAW31_RS13055 | -
rxn00192_c0: Acetyl-CoA:L-glutamate N-acetyltransferase | Acetyl-CoA + L-Glutamate => CoA + H+ + N-Acetyl-L-glutamate | cytosol | 2.3.1.1 | AAW31_RS09125 and AAW31_RS12010 | -
rxn01636_c0: N2-Acetyl-L-ornithine:L-glutamate N-acetyltransferase | L-Glutamate + N-Acetylornithine <=> Ornithine + N-Acetyl-L-glutamate | cytosol | 2.3.1.35 | AAW31_RS09125 | -
rxn00470_c0: L-ornithine carboxy-lyase (putrescine-forming) | Ornithine + H+ => CO2 + Putrescine | cytosol | 4.1.1.17 | AAW31_RS08410 | -
rxn00471_c0: L-ornithine ammonia-lyase (cyclizing; L-proline-forming) | Ornithine => NH3 + L-Proline | cytosol | 4.3.1.12 | AAW31_RS16860 and AAW31_RS16800 | -
rxn01019_c0: Carbamoyl-phosphate:L-ornithine carbamoyltransferase | Ornithine + Carbamoylphosphate => Phosphate + H+ + Citrulline | cytosol | 2.1.3.3 | AAW31_RS16735 | -
rxn01917_c0: ATP:N-acetyl-L-glutamate 5-phosphotransferase | ATP + N-Acetyl-L-glutamate <=> ADP + n-acetylglutamyl-phosphate | cytosol | 2.7.2.8 | AAW31_RS17635 | -
rxn02465_c0: N-acetyl-L-glutamate-5-semialdehyde:NADP+ 5-oxidoreductase (phosphrylating) | NADPH + H+ + n-acetylglutamyl-phosphate => NADP + Phosphate + 2-Acetamido-5-oxopentanoate | cytosol | 1.2.1.38 | AAW31_RS16315 | -
rxn00405_c0: L-arginine carboxy-lyase (agmatine-forming) | L-Arginine + H+ => CO2 + Agmatine | cytosol | 4.1.1.19 | AAW31_RS08410 | -
rxn00394_c0: L-Arginine amidinohydrolase | H2O + L-Arginine => Ornithine + Urea | cytosol | 3.5.3.1 | AAW31_RS16865 | -
rxn02359_c0: trans-4-Hydroxy-L-proline:(acceptor) oxidoreductase | FAD + trans-4-Hydroxy-L-proline <=> FADH2 + 3-Hydroxy-L-1-pyrroline-5-carboxylate | cytosol | 1.5.-.- | AAW31_RS13055 | -
rxn00002_c0: Urea-1-carboxylate amidohydrolase | H2O + 3 H+ + Allophanate => 2 CO2 + 2 NH3 | cytosol | 3.5.1.54 | AAW31_RS10975 | -

Genes: AAW31_RS02900, AAW31_RS09125, AAW31_RS12010, AAW31_RS08410, AAW31_RS16860, AAW31_RS16800, AAW31_RS13055, AAW31_RS16740, AAW31_RS17635, AAW31_RS16865, AAW31_RS06415, AAW31_RS14315, AAW31_RS16315, AAW31_RS10975, AAW31_RS16735